One subsystem of iHsaEC21 (MSBIDynamics/HMPV-Host-VBOF), a genome-scale metabolic model of an organism or community that the file does not name: 10 reactions and 21 genes.
The model file names no subsystems; reactions are grouped by the subsystem or pathway that their identifiers have in BiGG, VMH, KEGG or MetaCyc, so a group may be only a fragment of its pathway.

1. RXN-5901, EC 1.1.1.36
   Acetoacetyl-CoA + NADPH + H+ ⇌ (3R)-3-hydroxybutanoyl-CoA + NADP+  (CCO-CYTOSOL)
   Genes: HADH

2. 3-HYDROXBUTYRYL-COA-DEHYDRATASE-RXN, EC 4.2.1.55
   (3R)-3-hydroxybutanoyl-CoA ⇌ crotonyl-CoA + H2O  (CCO-CYTOSOL)
   Genes: HSD17B4

3. CATAL-RXN, EC 1.11.1.21, 1.11.1.6
   2 Hydrogen peroxide ⇌ 2 H2O + O2  (CCO-MIT-LUM)
   Genes: CAT

4. FORMYLTHFDEFORMYL-RXN, EC 3.5.1.10
   an N10-formyltetrahydrofolate + H2O ⇌ a tetrahydrofolate + Formate + H+  (CCO-CYTOSOL)
   Genes: ALDH1L2 or ALDH1L1

5. GCVMULTI-RXN, EC 1.4.1.-
   glycine + a tetrahydrofolate + NAD+ ⇌ CO2 + a 5,10-methylenetetrahydrofolate + Ammonium + NADH  (CCO-MIT-LUM)
   Genes: GLDC or GCSH

6. RXN0-305, EC 5.3.1.22
   hydroxypyruvate ⇌ tartronate semialdehyde  (CCO-CYTOSOL)
   Genes: HYI

7. glyoxylate oxidase
   Glyoxylate + NAD+ + H2O → 2 H+ + NADH + Oxalate  (CCO-CYTOSOL)
   Genes: LDHD or UEVLD or LDHC or LDHAL6A or LDHAL6B or LDHB or LDHA or LDHC or LDHD or (LDHA and LDHB)

8. Glycolate oxidase, peroxisome, EC 1.1.3.15
   Glycolate + oxygen → Glyoxylate + hydrogen peroxide  (CCO-PEROX-LUM)
   Genes: HAO2 or HAO2 or HAO1

9. ketohexokinase (D-xylulose)
   ATP + D-xylulose → ADP + H+ + D-Xylulose 1-phosphate  (CCO-CYTOSOL)
   Genes: KHK or KHK

10. D-Fructose 1-phosphate D-glyceraldehyde-3-phosphate-lyase, EC 4.1.2.19
   D-Xylulose 1-phosphate ⇌ Glycolaldehyde + Dihydroxyacetone phosphate  (CCO-CYTOSOL)
   Genes: ALDOA or ALDOB or ALDOA or ALDOA or ALDOC

Subsystem: Glyoxylate and dicarboxylate metabolism